ModelinRefCondition_allSinks (SystemsBioinformatics/cbmpy): tRNA charging
Organism: an organism or community that the file does not name
19 reactions.
The model file names no subsystems; reactions are grouped by the subsystem or pathway that their identifiers have in BiGG, VMH, KEGG or MetaCyc, so a group may be only a fragment of its pathway.

reaction | equation | compartment | EC | gene rule | PMID
Seryl-tRNA synthetase | ATP + L-Serine + tRNA(Ser) => Diphosphate + AMP + L-Seryl-tRNA(Ser) | cytosol | 6.1.1.11 | - | -
Threonyl-tRNA synthetase | ATP + L-Threonine + tRNA(Thr) => Diphosphate + AMP + L-Threonyl-tRNA(Thr) | cytosol | 6.1.1.3 | - | -
Prolyl-tRNA synthetase | ATP + L-Proline + tRNA(Pro) => Diphosphate + AMP + L-Prolyl-tRNA(Pro) | cytosol | 6.1.1.15 | - | -
Tryptophanyl-tRNA synthetase | ATP + L-Tryptophan + tRNA(Trp) => Diphosphate + AMP + L-Tryptophanyl-tRNA(Trp) | cytosol | 6.1.1.2 | - | -
Aspartyl-tRNA synthetase | ATP + L-Aspartate + tRNA(Asp) => Diphosphate + AMP + L-Aspartyl-tRNA(Asp) | cytosol | 6.1.1.12, 6.1.1.23 | - | -
Alanyl-tRNA synthetase | ATP + L-Alanine + tRNA(Ala) => Diphosphate + AMP + L-Alanyl-tRNA(Ala) | cytosol | 6.1.1.7 | - | -
Asparaginyl-tRNA synthetase | ATP + L-Asparagine + tRNA(Asn) => Diphosphate + AMP + L-Asparaginyl-tRNA(Asn) | cytosol | 6.1.1.22 | - | -
Arginyl-tRNA synthetase | ATP + L-Arginine + tRNA(Arg) => Diphosphate + AMP + L-Arginyl-tRNA(Arg) | cytosol | 6.1.1.19 | - | -
Lysyl-tRNA synthetase | ATP + L-Lysine + tRNA(Lys) => Diphosphate + AMP + L-Lysine-tRNA (Lys) | cytosol | 6.1.1.6 | - | -
Isoleucyl-tRNA synthetase | ATP + L-Isoleucine + tRNA(Ile) => Diphosphate + AMP + L-Isoleucyl-tRNA(Ile) | cytosol | 6.1.1.5 | - | -
Leucyl-tRNA synthetase | ATP + L-Leucine + tRNA(Leu) => Diphosphate + AMP + L-Leucyl-tRNA(Leu) | cytosol | 6.1.1.4 | - | -
Glycyl-tRNA synthetase | ATP + Glycine + tRNA(Gly) => Diphosphate + AMP + Glycyl-tRNA(Gly) | cytosol | 6.1.1.14 | - | -
Histidyl-tRNA synthetase | ATP + L-Histidine + tRNA(His) => Diphosphate + AMP + L-Histidyl-tRNA(His) | cytosol | 6.1.1.21 | - | -
Cysteinyl-tRNA synthetase | ATP + L-Cysteine + tRNA(Cys) => Diphosphate + AMP + L-Cysteinyl-tRNA(Cys) | cytosol | 6.1.1.15, 6.1.1.16 | - | -
Methionyl-tRNA synthetase | ATP + L-Methionine + tRNA(Met) => Diphosphate + AMP + L-Methionyl-tRNA (Met) | cytosol | 6.1.1.10 | - | -
Methionyl-tRNA formyltransferase | 10-Formyltetrahydrofolate + L-Methionyl-tRNA (Met) => H+ + 5,6,7,8-Tetrahydrofolate + N-Formylmethionyl-tRNA | cytosol | 2.1.2.9 | - | -
tyrosyl-tRNA synthetase | ATP + L-Tyrosine + tRNA(Tyr) => Diphosphate + AMP + L-Tyrosyl-tRNA(Tyr) | cytosol | 6.1.1.1 | - | -
Valyl-tRNA synthetase | ATP + L-Valine + tRNA(Val) => Diphosphate + AMP + L-Valyl-tRNA(Val) | cytosol | 6.1.1.9 | - | -
Phenylalanyl-tRNA synthetase | ATP + L-Phenylalanine + tRNA(Phe) <=> Diphosphate + AMP + L-Phenylalanyl-tRNA(Phe) | cytosol | 6.1.1.20 | - | -